Biosynthesis of unsaturated fatty acids in Myxococcus stipitatus (strain DSM 14675 / JCM 12634 / Mx s8)
Subsystem of Path2Models BMID000000142476, a genome-scale metabolic model of Myxococcus stipitatus (strain DSM 14675 / JCM 12634 / Mx s8). It holds 14 reactions and 36 genes.
The model assigns no subsystems; reactions are grouped by the KEGG pathway of their KEGG reaction, so a group may be only a fragment of its pathway. Arrows are two-way because the pipeline did not curate directions.

reaction | equation | compartment | EC | gene rule | PMID
R07765 | H(+) + NADH(2-) + (2E)-Octadecenoyl-[acp] <=> Octadecanoyl-[acyl-carrier protein] + NAD(+) | intracellular | 1.3.1.93 | MYSTI_06661 | -
Acyl-[acyl-carrier-protein],hydrogen-donor:oxygen oxidoreductase | Oleoyl-[acyl-carrier protein] + 2 H2O + an oxidized electron acceptor <=> Octadecanoyl-[acyl-carrier protein] + AH2 + dioxygen | intracellular | 1.14.19.2 | MYSTI_00315 or MYSTI_00335 or MYSTI_01808 or MYSTI_01888 or MYSTI_05958 or MYSTI_06926 | -
steroyl-CoA,hydrogen-donor:oxygen oxidoreductase | 2 H(+) + 2 ferrocytochrome b5 + stearoyl-CoA(4-) + dioxygen <=> 2 ferricytochrome b5 + 2 H2O + oleoyl-CoA(4-) | intracellular | 1.14.19.1 | MYSTI_00315 or MYSTI_00335 or MYSTI_01808 or MYSTI_01888 or MYSTI_05958 or MYSTI_06926 | -
Oleoyl-CoA hydrolase | H2O + oleoyl-CoA(4-) <=> H(+) + CoA + oleate | intracellular | 3.1.2.-, 3.1.2.2, 3.1.2.20 | MYSTI_04083 or MYSTI_01599 | -
R07764 | H2O + (2E)-Octadecenoyl-[acp] <=> 3-Hydroxyoctadecanoyl-[acp] | intracellular | 4.2.1.134 | MYSTI_05182 | -
R07763 | H(+) + 3-Oxostearoyl-[acp] + NADPH <=> 3-Hydroxyoctadecanoyl-[acp] + NADP(+) | intracellular | 1.1.1.100 | MYSTI_00211 or MYSTI_00933 or MYSTI_01365 or MYSTI_01588 or MYSTI_03298 or MYSTI_04872 or MYSTI_05228 or MYSTI_06617 or MYSTI_07506 or MYSTI_07831 | -
R07759 | H(+) + 3-oxooctadecanoyl-CoA(4-) + NADPH <=> 3-hydroxyoctadecanoyl-CoA(4-) + NADP(+) | intracellular | 1.1.1.-, 1.1.1.211, 1.1.1.330 | MYSTI_00211 or MYSTI_00933 or MYSTI_01365 or MYSTI_01588 or MYSTI_03298 or MYSTI_04872 or MYSTI_05228 or MYSTI_06617 or MYSTI_07506 or MYSTI_07831 | -
R07762 | CO(2) + 3-Oxostearoyl-[acp] + holo-[acyl-carrier protein] <=> carboxyacetyl-[acyl-carrier protein] + palmitoyl-[acyl-carrier protein] | intracellular | 2.3.1.179, 2.3.1.199, 2.3.1.41 | MYSTI_03297 or MYSTI_05226 or MYSTI_05450 or MYSTI_01796 or MYSTI_02688 or MYSTI_02747 or MYSTI_03300 or MYSTI_06910 or MYSTI_07759 | -
R07950 | FAD + (6Z,9Z,12Z,15Z,18Z)-Tetracosapentaenoyl-CoA <=> FADH2 + (2E,6Z,9Z,12Z,15Z,18Z)-Tetracosahexa-2,6,9,12,15,18-enoyl-CoA | intracellular | 1.3.3.6 | MYSTI_07028 | -
R07951 | H2O + (2E,6Z,9Z,12Z,15Z,18Z)-Tetracosahexa-2,6,9,12,15,18-enoyl-CoA <=> (6Z,9Z,12Z,15Z,18Z)-3-Hydroxytetracosapenta-6,9,12,15,18-enoyl-CoA | intracellular | 4.2.1.- | MYSTI_04978 or MYSTI_05936 | -
Stearoyl-CoA hydrolase | H2O + stearoyl-CoA(4-) <=> H(+) + CoA + stearate | intracellular | 3.1.2.2, 3.1.2.20 | MYSTI_04083 or MYSTI_01599 | -
Palmitoyl-CoA hydrolase | H2O + palmitoyl-CoA <=> H(+) + palmitate + CoA | intracellular | 3.1.2.2, 3.1.2.22 | MYSTI_04083 or MYSTI_01599 or MYSTI_01655 or MYSTI_01751 or MYSTI_03419 or MYSTI_04456 | -
R07934 | FAD + (6Z,9Z,12Z,15Z,18Z,21Z)-Tetracosahexaenoyl-CoA <=> FADH2 + (2E,6Z,9Z,12Z,15Z,18Z,21Z)-Tetracosahepta-2,6,9,12,15,18,21-enoyl- CoA | intracellular | 1.3.3.6 | MYSTI_07028 | -
R07935 | H2O + (2E,6Z,9Z,12Z,15Z,18Z,21Z)-Tetracosahepta-2,6,9,12,15,18,21-enoyl- CoA <=> (6Z,9Z,12Z,15Z,18Z,21Z)-3-Hydroxytetracosahexa-6,9,12,15,18,21- enoyl-CoA | intracellular | 4.2.1.-, 4.2.1.74 | MYSTI_04978 or MYSTI_05936 | -